One subsystem of ArabidopsisCoreModel (emilpaulitz/PCM), a genome-scale metabolic model of an organism or community that the file does not name: 6 reactions and 21 genes.
The model file names no subsystems; reactions are grouped by the subsystem or pathway that their identifiers have in BiGG, VMH, KEGG or MetaCyc, so a group may be only a fragment of its pathway.

1. SCA dehydrogenase (Q), EC 1.3.5.1
   Succinate + Ubiquinone → Fumarate + Ubiquinol  (mitochondrion)
   Genes: (SDH1-1 or SDH1-2) and (SDH2-1 or SDH2-2 or SDH2-3) and (SDH3-1 or SDH3-2) and SDH4 and SDH5 and SDH6 and (SDH7A or SDH7B) and SDH8

2. Mal dehydrogenase, EC 1.1.1.37
   NAD+ + Malate ⇌ H+ + NADH + Oxaloacetate  (mitochondrion)
   Genes: At1g53240 or At3g15020

3. Cit synthase, EC 2.3.3.1
   Acetyl-Coenzyme A + Oxaloacetate + H2O → H+ + CoA + Citrate  (mitochondrion)
   Genes: CSY4 or CSY5

4. Aconitase dehydration, EC 4.2.1.3
   Citrate ⇌ H2O + cis-Aconitate  (mitochondrion)
   Genes: ACO1 or ACO3 or ACO2

5. Aconitase hydration, EC 4.2.1.3
   H2O + cis-Aconitate ⇌ Isocitrate  (mitochondrion)
   Genes: ACO1 or ACO3 or ACO2

6. Fum hydratase, EC 4.2.1.2
   H2O + Fumarate → Malate  (cytosol)
   Genes: FUM2

Subsystem: Citrate cycle (TCA cycle)